Cardiolipin Biosynthesis CL(18:2(9Z,12Z)/14:0/18:2(9Z,12Z)/18:0) (SMP0656505)

Organism: Rattus norvegicus
Category: Metabolite Pathway / Metabolic
Propagated by homology from SMP0216699

Summary:
Cardiolipin (CL) is an important component of the inner mitochondrial membrane where it constitutes about 20% of the total lipid composition. It is essential for the optimal function of numerous enzymes that are involved in mitochondrial energy metabolism (Wikipedia). Cardiolipin biosynthesis occurs mainly in the mitochondria, but there also exists an alternative synthesis route for CDP-diacylglycerol that takes place in the endoplasmic reticulum. This second route may supplement this pathway. All membrane-localized enzymes are coloured dark green in the image. First, dihydroxyacetone phosphate (or glycerone phosphate) from glycolysis is used by the cytosolic enzyme glycerol-3-phosphate dehydrogenase [NAD(+)] to synthesize sn-glycerol 3-phosphate. Second, the mitochondrial outer membrane enzyme glycerol-3-phosphate acyltransferase esterifies an acyl-group to the sn-1 position of sn-glycerol 3-phosphate to form 1-acyl-sn-glycerol 3-phosphate (lysophosphatidic acid or LPA). Third, the enzyme 1-acyl-sn-glycerol-3-phosphate acyltransferase converts LPA into phosphatidic acid (PA or 1,2-diacyl-sn-glycerol 3-phosphate) by esterifying an acyl-group to the sn-2 position of the glycerol backbone. PA is then transferred to the inner mitochondrial membrane to continue cardiolipin synthesis. Fourth, magnesium-dependent phosphatidate cytidylyltransferase catalyzes the conversion of PA into CDP-diacylglycerol. Fifth, CDP-diacylglycerol--glycerol-3-phosphate 3-phosphatidyltransferase synthesizes phosphatidylglycerophosphate (PGP). Sixth, phosphatidylglycerophosphatase and protein-tyrosine phosphatase dephosphorylates PGP to form phosphatidylglycerol (PG). Last, cardiolipin synthase catalyzes the synthesis of cardiolipin by transferring a phosphatidyl group from a second CDP-diacylglycerol to PG. It requires a divalent metal cation cofactor.

References:
PMID 15057822, PMID 22673903, PMID 15489334, PMID 15632090